Reactions with no subsystem in Thermovibrio ammonificans HB-1
Subsystem of KBase model GCF_000185805.1, a genome-scale metabolic model of Thermovibrio ammonificans HB-1. It holds 172 reactions and 150 genes.

- ATP + CoA + fa6 => PPi + AMP + fa6coa in the cytosol. FACOAL160(ISO) (EC 6.2.1.3), encoded by THEAM_RS06365.
- fa6coa + 1-isohexadecanoyl-sn-glycerol 3-phosphate => CoA + H+ + 1,2-diisohexadecanoyl-sn-glycerol 3-phosphate in the cytosol. isohexadecanoyl-1-acylglycerol-3-phosphate O-acyltransferase (EC 2.3.1.51), encoded by THEAM_RS08625.
- CTP + 1,2-diisohexadecanoyl-sn-glycerol 3-phosphate <=> PPi + H+ + CDP-1,2-diisohexadecanoylglycerol in the cytosol. isohexadecanoyl-phosphatidate cytidylyltransferase (EC 2.7.7.41), encoded by THEAM_RS04645.
- Glycerol-3-phosphate + CDP-1,2-diisohexadecanoylglycerol <=> CMP + Diisohexadecanoylphosphatidylglycerophosphate in the cytosol. isohexadecanoyl-CDPdiacylglycerol:sn-glycerol-3-phosphate 3-phosphatidyltransferase (EC 2.7.8.5), encoded by THEAM_RS02325 and THEAM_RS00040 and THEAM_RS06325 and THEAM_RS00565.
- H2O + Diisohexadecanoylphosphatidylglycerophosphate => Phosphate + H+ + Diisohexadecanoylphosphatidylglycerol in the cytosol. isohexadecanoyl-Phosphatidylglycerophosphate phosphohydrolase (EC 3.1.3.27), encoded by THEAM_RS07755.
- Glycerol-3-phosphate + fa6coa => CoA + 1-isohexadecanoyl-sn-glycerol 3-phosphate in the cytosol. isohexadecanoyl-glycerol-3-phosphate O-acyltransferase (EC 2.3.1.15), encoded by THEAM_RS04605 and THEAM_RS00045.
- CoA + 2 H+ + 14-methyl-pentadecanoyl-ACP <=> fa6coa + ACP in the cytosol. 14-methyl-pentadecanoyl-ACP:[acyl-carrier-protein] transferase (EC 2.3.1.0), encoded by THEAM_RS04950.
- CoA + Myristoyl-ACP <=> Myristoyl-CoA + ACP in the cytosol. [Acyl-carrier-protein] acetyltransferase, encoded by THEAM_RS04950.
- Glycerol-3-phosphate + Myristoyl-CoA => CoA + 1-tetradecanoyl-sn-glycerol 3-phosphate in the cytosol. myristoyl-glycerol-3-phosphate O-acyltransferase (EC 2.3.1.15), encoded by THEAM_RS04605 and THEAM_RS00045.
- H+ + Myristoyl-CoA + 1-tetradecanoyl-sn-glycerol 3-phosphate => CoA + 1,2-ditetradecanoyl-sn-glycerol 3-phosphate in the cytosol. myristoyl-1-acylglycerol-3-phosphate O-acyltransferase (EC 2.3.1.51), encoded by THEAM_RS08625.
- CoA + H+ + Octodecanoyl-ACP <=> strcoa + ACP in the cytosol. stearyl-ACP:[acyl-carrier-protein] transferase (EC 2.3.1.3), encoded by THEAM_RS04950.
- H+ + strcoa + 1-octadecanoyl-sn-glycerol 3-phosphate => CoA + 1,2-dioctadecanoyl-sn-glycerol 3-phosphate in the cytosol. stearoyl-1-acylglycerol-3-phosphate O-acyltransferase (EC 2.3.1.51), encoded by THEAM_RS08625.
- CoA + 2 H+ + 13-methyl-tetra-decanoyl-ACP <=> fa3coa + ACP in the cytosol. 13-methyl-tetra-decanoyl-ACP:[acyl-carrier-protein] transferase (EC 2.3.1.0), encoded by THEAM_RS04950.
- Glycerol-3-phosphate + fa3coa => CoA + 1-isopentadecanoyl-sn-glycerol 3-phosphate in the cytosol. isopentadecanoyl-glycerol-3-phosphate O-acyltransferase (EC 2.3.1.15), encoded by THEAM_RS04605 and THEAM_RS00045.
- fa3coa + 1-isopentadecanoyl-sn-glycerol 3-phosphate => CoA + H+ + 1,2-diisopentadecanoyl-sn-glycerol 3-phosphate in the cytosol. isopentadecanoyl-1-acylglycerol-3-phosphate O-acyltransferase (EC 2.3.1.51), encoded by THEAM_RS08625.
- CTP + 1,2-diisopentadecanoyl-sn-glycerol 3-phosphate <=> PPi + H+ + CDP-1,2-diisopentadecanoylglycerol in the cytosol. isopentadecanoyl-phosphatidate cytidylyltransferase (EC 2.7.7.41), encoded by THEAM_RS04645.
- Glycerol-3-phosphate + CDP-1,2-diisopentadecanoylglycerol <=> CMP + Diisopentadecanoylphosphatidylglycerophosphate in the cytosol. isopentadecanoyl-CDPdiacylglycerol:sn-glycerol-3-phosphate 3-phosphatidyltransferase (EC 2.7.8.5), encoded by THEAM_RS02325 and THEAM_RS00040 and THEAM_RS06325 and THEAM_RS00565.
- H2O + Diisopentadecanoylphosphatidylglycerophosphate => Phosphate + H+ + Diisopentadecanoylphosphatidylglycerol in the cytosol. isopentadecanoyl-Phosphatidylglycerophosphate phosphohydrolase (EC 3.1.3.27), encoded by THEAM_RS07755.
- 2-Methylbutyryl-CoA + ACP <=> CoA + H+ + 2-methylbutyryl-ACP in the cytosol. 2-methylbutanoyl-CoA:[acyl-carrier-protein] transferase (EC 2.3.1.0), encoded by THEAM_RS04950.
- Malonyl-acyl-carrierprotein- + 2-methylbutyryl-ACP => CO2 + ACP + 4-methyl-3-oxo-hexanoyl-ACP in the cytosol. 4-methyl-3-oxo-hexanoyl-ACP:malonyl-[acyl-carrier-protein] C-acyltransferase (decarboxylating) (EC 2.3.1.0), encoded by THEAM_RS03105 and THEAM_RS04600.
- Isobutyryl-CoA + ACP <=> CoA + H+ + isobutyryl-ACP in the cytosol. 2-methylpropionyl-CoA:[acyl-carrier-protein] transferase (EC 2.3.1.0), encoded by THEAM_RS04950.
- Malonyl-acyl-carrierprotein- + isobutyryl-ACP => CO2 + ACP + 4-methyl-3-oxo-pentanoyl-ACP in the cytosol. 2-methylpropionyl-ACP:malonyl-[acyl-carrier-protein] C-acyltransferase (decarboxylating) (EC 2.3.1.0), encoded by THEAM_RS03105 and THEAM_RS04600.
- CoA + 2 H+ + 14-methyl-hexa-decanoyl-ACP <=> fa12coa + ACP in the cytosol. 14-methyl-hexa-decanoyl-ACP:[acyl-carrier-protein] transferase (EC 2.3.1.0), encoded by THEAM_RS04950.
- fa12coa + 1-anteisoheptadecanoyl-sn-glycerol 3-phosphate => CoA + H+ + 1,2-dianteisoheptadecanoyl-sn-glycerol 3-phosphate in the cytosol. anteisoheptadecanoyl-1-acylglycerol-3-phosphate O-acyltransferase (EC 2.3.1.51), encoded by THEAM_RS08625.
- CTP + 1,2-dianteisoheptadecanoyl-sn-glycerol 3-phosphate <=> PPi + H+ + CDP-1,2-dianteisoheptadecanoylglycerol in the cytosol. anteisoheptadecanoyl-phosphatidate cytidylyltransferase (EC 2.7.7.41), encoded by THEAM_RS04645.
- Glycerol-3-phosphate + CDP-1,2-dianteisoheptadecanoylglycerol <=> CMP + Dianteisoheptadecanoylphosphatidylglycerophosphate in the cytosol. anteisoheptadecanoyl-CDPdiacylglycerol:sn-glycerol-3-phosphate 3-phosphatidyltransferase (EC 2.7.8.5), encoded by THEAM_RS02325 and THEAM_RS00040 and THEAM_RS00565 and THEAM_RS06325.
- H2O + Dianteisoheptadecanoylphosphatidylglycerophosphate => Phosphate + H+ + Dianteisoheptadecanoylphosphatidylglycerol in the cytosol. anteisoheptadecanoyl-Phosphatidylglycerophosphate phosphohydrolase (EC 3.1.3.27), encoded by THEAM_RS07755.
- 2 Dianteisoheptadecanoylphosphatidylglycerol => Glycerol + Anteisoheptadecanoylcardiolipin (B. subtilis) in the cytosol. anteisoheptadecanoyl-cardiolipin synthase, no gene assigned.
- 35.5403 H2O + 40.1102 ATP + 0.00309647 NAD + 0.00309647 NADP + 0.00309647 CoA + 0.00309647 FAD + 0.00309647 Pyridoxal phosphate + 0.00309647 S-Adenosyl-L-methionine + 0.219088 L-Glutamate + 0.00309647 Heme + 0.00309647 Mn2+ + 0.50987 Glycine + 0.00309647 Zn2+ + 0.427934 L-Alanine + 0.135407 GTP + 0.285438 L-Lysine + 0.200831 L-Aspartate + 0.00309647 GSH + 0.00309647 Sulfate + 0.246697 L-Arginine + 0.0841036 CTP + 0.219088 L-Glutamine + 0.179456 L-Serine + 0.00309647 TPP + 0.00309647 Cu2+ + 0.127801 L-Methionine + 0.0908319 UTP + 0.00309647 Ca2+ + 0.0472019 L-Tryptophan + 0.154519 L-Phenylalanine + 0.120677 L-Tyrosine + 0.0761465 L-Cysteine + 0.00309647 Tetrahydrofolate + 0.00309647 Cl- + 0.375389 L-Leucine + 0.0153475 dATP + 0.00309647 Putrescine + 0.0792636 L-Histidine + 0.184355 L-Proline + 0.200831 L-Asparagine + 0.00309647 Co2+ + 0.352233 L-Valine + 0.211073 L-Threonine + 0.00309647 Calomide + 0.00309647 10-Formyltetrahydrofolate + 0.00309647 K+ + 0.00309647 Riboflavin + 0.0166932 dGTP + 0.00309647 Mg + 0.00309647 Spermidine + 0.241799 L-Isoleucine + 0.00309647 5-Methyltetrahydrofolate + 0.0166932 dCTP + 0.0153475 TTP + 0.00309647 Siroheme + 0.0250106 Bactoprenyl diphosphate + 0.00309647 Fe2+ + 0.00309647 fe3 + 0.00309647 ACP + 0.00309647 2-Demethylmenaquinone 8 + 0.0250106 core oligosaccharide lipid A + 0.00309647 Menaquinone 8 + 0.010648 phosphatidylethanolamine dioctadecanoyl + 0.010648 Phosphatidylglycerol dioctadecanoyl + 0.00309647 Ubiquinone-8 + 0.0250106 Peptidoglycan polymer (n subunits) + 0.010648 Diisoheptadecanoylphosphatidylethanolamine + 0.010648 Dianteisoheptadecanoylphosphatidylethanolamine + 0.010648 Diisoheptadecanoylphosphatidylglycerol + 0.010648 Dianteisoheptadecanoylphosphatidylglycerol + 0.010648 Stearoylcardiolipin (B. subtilis) + 0.010648 Isoheptadecanoylcardiolipin (B. subtilis) + 0.010648 Anteisoheptadecanoylcardiolipin (B. subtilis) + Protein biosynthesis + DNA replication + RNA transcription => 40 ADP + 39.9969 Phosphate + 0.484599 PPi + 40 H+ + 0.00309647 Dimethylbenzimidazole + 0.00309647 Cobinamide + Biomass + 0.00309647 apo-ACP + 0.0250106 Peptidoglycan polymer (n-1 subunits) in the cytosol. GramNegativeBiomass auto biomass, no gene assigned.
- Undecaprenyl-diphospho-N-acetylmuramoyl--N-acetylglucosamine-L-ala-D-glu-meso-2-6-diaminopimeloyl-D-ala-D-ala + Peptidoglycan polymer (n-1 subunits) <=> Bactoprenyl diphosphate + Peptidoglycan polymer (n subunits) in the cytosol. Peptidoglycan subunit synthesis, encoded by THEAM_RS05720.
- L-Serine + CDP-1,2-dianteisoheptadecanoylglycerol => CMP + 2 H+ + Dianteisoheptadecanoylphosphatidylserine in the cytosol. anteisoheptadecanoyl-CDPdiacylglycerol-serine O-phosphatidyltransferase (EC 2.7.8.8), no gene assigned.
- 2 H+ + Dianteisoheptadecanoylphosphatidylserine => CO2 + Dianteisoheptadecanoylphosphatidylethanolamine in the cytosol. anteisoheptadecanoyl-phosphatidylserine decarboxylase (EC 4.1.1.65), no gene assigned.
- Glycerol-3-phosphate + fa12coa => CoA + 1-anteisoheptadecanoyl-sn-glycerol 3-phosphate in the cytosol. anteisoheptadecanoyl-glycerol-3-phosphate O-acyltransferase (EC 2.3.1.15), encoded by THEAM_RS04605 and THEAM_RS00045.
- CoA + 2 H+ + 12-methyl-tetra-decanoyl-ACP <=> fa4coa + ACP in the cytosol. 12-methyl-tetra-decanoyl-ACP:[acyl-carrier-protein] transferase (EC 2.3.1.0), encoded by THEAM_RS04950.
- Glycerol-3-phosphate + fa4coa => CoA + 1-anteisopentadecanoyl-sn-glycerol 3-phosphate in the cytosol. anteisopentadecanoyl-glycerol-3-phosphate O-acyltransferase (EC 2.3.1.15), encoded by THEAM_RS04605 and THEAM_RS00045.
- fa4coa + 1-anteisopentadecanoyl-sn-glycerol 3-phosphate => CoA + H+ + 1,2-dianteisopentadecanoyl-sn-glycerol 3-phosphate in the cytosol. anteisopentadecanoyl-1-acylglycerol-3-phosphate O-acyltransferase (EC 2.3.1.51), encoded by THEAM_RS08625.
- CTP + 1,2-dianteisopentadecanoyl-sn-glycerol 3-phosphate <=> PPi + H+ + CDP-1,2-dianteisopentadecanoylglycerol in the cytosol. anteisopentadecanoyl-phosphatidate cytidylyltransferase (EC 2.7.7.41), encoded by THEAM_RS04645.
- Glycerol-3-phosphate + CDP-1,2-dianteisopentadecanoylglycerol <=> CMP + Dianteisopentadecanoylphosphatidylglycerophosphate in the cytosol. anteisopentadecanoyl-CDPdiacylglycerol:sn-glycerol-3-phosphate 3-phosphatidyltransferase (EC 2.7.8.5), encoded by THEAM_RS02325 and THEAM_RS00040 and THEAM_RS06325 and THEAM_RS00565.
- H2O + Dianteisopentadecanoylphosphatidylglycerophosphate => Phosphate + H+ + Dianteisopentadecanoylphosphatidylglycerol in the cytosol. anteisopentadecanoyl-Phosphatidylglycerophosphate phosphohydrolase (EC 3.1.3.27), encoded by THEAM_RS07755.
- CoA + 2 H+ + 12-methyl-tridecanoyl-ACP <=> fa1coa + ACP in the cytosol. 12-methyl-tridecanoyl-ACP:[acyl-carrier-protein] transferase (EC 2.3.1.0), encoded by THEAM_RS04950.
- fa1coa + 1-isotetradecanoyl-sn-glycerol 3-phosphate => CoA + H+ + 1,2-diisotetradecanoyl-sn-glycerol 3-phosphate in the cytosol. isotetradecanoyl-1-acylglycerol-3-phosphate O-acyltransferase (EC 2.3.1.51), encoded by THEAM_RS08625.
- CTP + 1,2-diisotetradecanoyl-sn-glycerol 3-phosphate <=> PPi + H+ + CDP-1,2-diisotetradecanoylglycerol in the cytosol. isotetradecanoyl-phosphatidate cytidylyltransferase (EC 2.7.7.41), encoded by THEAM_RS04645.
- Glycerol-3-phosphate + CDP-1,2-diisotetradecanoylglycerol <=> CMP + Diisotetradecanoylphosphatidylglycerophosphate in the cytosol. isotetradecanoyl-CDPdiacylglycerol:sn-glycerol-3-phosphate 3-phosphatidyltransferase (EC 2.7.8.5), encoded by THEAM_RS02325 and THEAM_RS00040 and THEAM_RS06325 and THEAM_RS00565.
- H2O + Diisotetradecanoylphosphatidylglycerophosphate => Phosphate + H+ + Diisotetradecanoylphosphatidylglycerol in the cytosol. isotetradecanoyl-Phosphatidylglycerophosphate phosphohydrolase (EC 3.1.3.27), encoded by THEAM_RS07755.
- Glycerol-3-phosphate + fa1coa => CoA + 1-isotetradecanoyl-sn-glycerol 3-phosphate in the cytosol. isotetradecanoyl-glycerol-3-phosphate O-acyltransferase (EC 2.3.1.15), encoded by THEAM_RS04605 and THEAM_RS00045.
- CoA + 2 H+ + 15-methyl-hexa-decanoyl-ACP <=> fa11coa + ACP in the cytosol. 15-methyl-hexa-decanoyl-ACP:[acyl-carrier-protein] transferase (EC 2.3.1.0), encoded by THEAM_RS04950.
- Glycerol-3-phosphate + fa11coa => CoA + 1-isoheptadecanoyl-sn-glycerol 3-phosphate in the cytosol. isoheptadecanoyl-glycerol-3-phosphate O-acyltransferase (EC 2.3.1.15), encoded by THEAM_RS04605 and THEAM_RS00045.
- fa11coa + 1-isoheptadecanoyl-sn-glycerol 3-phosphate => CoA + H+ + 1,2-diisoheptadecanoyl-sn-glycerol 3-phosphate in the cytosol. isoheptadecanoyl-1-acylglycerol-3-phosphate O-acyltransferase (EC 2.3.1.51), encoded by THEAM_RS08625.
- CTP + 1,2-diisoheptadecanoyl-sn-glycerol 3-phosphate <=> PPi + H+ + CDP-1,2-diisoheptadecanoylglycerol in the cytosol. isoheptadecanoyl-phosphatidate cytidylyltransferase (EC 2.7.7.41), encoded by THEAM_RS04645.
- Glycerol-3-phosphate + CDP-1,2-diisoheptadecanoylglycerol <=> CMP + Diisoheptadecanoylphosphatidylglycerophosphate in the cytosol. isoheptadecanoyl-CDPdiacylglycerol:sn-glycerol-3-phosphate 3-phosphatidyltransferase (EC 2.7.8.5), encoded by THEAM_RS02325 and THEAM_RS00040 and THEAM_RS00565 and THEAM_RS06325.
- H2O + Diisoheptadecanoylphosphatidylglycerophosphate => Phosphate + H+ + Diisoheptadecanoylphosphatidylglycerol in the cytosol. isoheptadecanoyl-Phosphatidylglycerophosphate phosphohydrolase (EC 3.1.3.27), encoded by THEAM_RS07755.
- 2 Diisoheptadecanoylphosphatidylglycerol => Glycerol + Isoheptadecanoylcardiolipin (B. subtilis) in the cytosol. isoheptadecanoyl-cardiolipin synthase, no gene assigned.
- L-Serine + CDP-1,2-diisoheptadecanoylglycerol => CMP + 2 H+ + Diisoheptadecanoylphosphatidylserine in the cytosol. isoheptadecanoyl-CDPdiacylglycerol-serine O-phosphatidyltransferase (EC 2.7.8.8), no gene assigned.
- 2 H+ + Diisoheptadecanoylphosphatidylserine => CO2 + Diisoheptadecanoylphosphatidylethanolamine in the cytosol. isoheptadecanoyl-phosphatidylserine decarboxylase (EC 4.1.1.65), no gene assigned.
- Isovaleryl-CoA + ACP <=> CoA + H+ + isovaleryl-ACP in the cytosol. 3-methylbutanoyl-CoA:[acyl-carrier-protein] transferase (EC 2.3.1.0), encoded by THEAM_RS04950.
- Malonyl-acyl-carrierprotein- + isovaleryl-ACP => CO2 + ACP + 5-methyl-3-oxo-hexanoyl-ACP in the cytosol. 3-methylbutanoyl-ACP:malonyl-[acyl-carrier-protein] C-acyltransferase (decarboxylating) (EC 2.3.1.0), encoded by THEAM_RS03105 and THEAM_RS04600.
- NADPH + H+ + 5-methyl-3-oxo-hexanoyl-ACP <=> NADP + 5-methyl-3-hydroxy-hexanoyl-ACP in the cytosol. 5-methyl-3-oxo-hexanoyl-ACP:NADP+ oxidoreductase (EC 1.1.1.0), encoded by THEAM_RS02025.
- 5-methyl-3-hydroxy-hexanoyl-ACP => H2O + 5-methyl-trans-hex-2-enoyl-ACP in the cytosol. 5-methyl-3-hydroxy-hexanoyl-ACP hydro-lyase (EC 4.2.1.0), no gene assigned.
- NADH + H+ + 5-methyl-trans-hex-2-enoyl-ACP => NAD + 5-methyl-hexanoyl-ACP in the cytosol. 5-methyl-trans-hex-2-enoyl-ACP:NAD+ oxidoreductase (A-specific) (EC 1.3.1.0), no gene assigned.
- Malonyl-acyl-carrierprotein- + 5-methyl-hexanoyl-ACP => CO2 + ACP + 7-methyl-3-oxo-octanoyl-ACP in the cytosol. 5-methyl-hexanoyl-ACP:malonyl-[acyl-carrier-protein] C-acyltransferase (decarboxylating) (EC 2.3.1.0), encoded by THEAM_RS03105 and THEAM_RS04600.
- NADPH + H+ + 7-methyl-3-oxo-octanoyl-ACP <=> NADP + 7-methyl-3-hydroxy-octanoyl-ACP in the cytosol. 7-methyl-3-oxo-octanoyl-ACP:NADP+ oxidoreductase (EC 1.1.1.0), encoded by THEAM_RS02025.
- 7-methyl-3-hydroxy-octanoyl-ACP => H2O + 7-methyl-trans-oct-2-enoyl-ACP in the cytosol. 7-methyl-3-hydroxy-octanoyl-ACP hydro-lyase (EC 4.2.1.0), no gene assigned.
- NADH + H+ + 7-methyl-trans-oct-2-enoyl-ACP => NAD + 7-methyl-octanoyl-ACP in the cytosol. 7-methyl-trans-oct-2-enoyl-ACP:NAD+ oxidoreductase (A-specific) (EC 1.3.1.0), no gene assigned.
- Malonyl-acyl-carrierprotein- + 7-methyl-octanoyl-ACP => CO2 + ACP + 9-methyl-3-oxo-decanoyl-ACP in the cytosol. 7-methyl-octanoyl-ACP:malonyl-[acyl-carrier-protein] C-acyltransferase (decarboxylating) (EC 2.3.1.0), encoded by THEAM_RS03105 and THEAM_RS04600.
- NADPH + H+ + 9-methyl-3-oxo-decanoyl-ACP <=> NADP + 9-methyl-3-hydroxy-decanoyl-ACP in the cytosol. 9-methyl-3-oxo-decanoyl-ACP:NADP+ oxidoreductase (EC 1.1.1.0), encoded by THEAM_RS02025.
- 9-methyl-3-hydroxy-decanoyl-ACP => H2O + 9-methyl-trans-dec-2-enoyl-ACP in the cytosol. 9-methyl-3-hydroxy-decanoyl-ACP hydro-lyase (EC 4.2.1.0), no gene assigned.
- NADH + H+ + 9-methyl-trans-dec-2-enoyl-ACP => NAD + 9-methyl-decanoyl-ACP in the cytosol. 9-methyl-trans-dec-2-enoyl-ACP:NAD+ oxidoreductase (A-specific) (EC 1.3.1.0), no gene assigned.
- Malonyl-acyl-carrierprotein- + 9-methyl-decanoyl-ACP => CO2 + ACP + 11-methyl-3-oxo-dodecanoyl-ACP in the cytosol. 9-methyl-decanoyl-ACP:malonyl-[acyl-carrier-protein] C-acyltransferase (decarboxylating) (EC 2.3.1.0), encoded by THEAM_RS03105 and THEAM_RS04600.
- NADPH + H+ + 11-methyl-3-oxo-dodecanoyl-ACP <=> NADP + 11-methyl-3-hydroxy-dodecanoyl-ACP in the cytosol. 11-methyl-3-oxo-dodecanoyl-ACP:NADP+ oxidoreductase (EC 1.1.1.0), encoded by THEAM_RS02025.
- 11-methyl-3-hydroxy-dodecanoyl-ACP => H2O + 11-methyl-trans-dodec-2-enoyl-ACP in the cytosol. 11-methyl-3-hydroxy-dodecanoyl-ACP hydro-lyase (EC 4.2.1.0), no gene assigned.
- NADH + H+ + 11-methyl-trans-dodec-2-enoyl-ACP => NAD + 11-methyl-dodecanoyl-ACP in the cytosol. 11-methyl-trans-dodec-2-enoyl-ACP:NAD+ oxidoreductase (A-specific) (EC 1.3.1.0), no gene assigned.
- Malonyl-acyl-carrierprotein- + 11-methyl-dodecanoyl-ACP => CO2 + ACP + 13-methyl-3-oxo-tetra-decanoyl-ACP in the cytosol. 11-methyl-dodecanoyl-ACP:malonyl-[acyl-carrier-protein] C-acyltransferase (decarboxylating) (EC 2.3.1.0), encoded by THEAM_RS03105 and THEAM_RS04600.
- NADPH + H+ + 13-methyl-3-oxo-tetra-decanoyl-ACP <=> NADP + 13-methyl-3-hydroxy-tetra-decanoyl-ACP in the cytosol. 13-methyl-3-oxo-tetra-decanoyl-ACP:NADP+ oxidoreductase (EC 1.1.1.0), encoded by THEAM_RS02025.
- 13-methyl-3-hydroxy-tetra-decanoyl-ACP => H2O + 13-methyl-trans-tetra-dec-2-enoyl-ACP in the cytosol. 13-methyl-3-hydroxy-tetra-decanoyl-ACP hydro-lyase (EC 4.2.1.0), no gene assigned.
- NADH + H+ + 13-methyl-trans-tetra-dec-2-enoyl-ACP => NAD + 13-methyl-tetra-decanoyl-ACP in the cytosol. 13-methyl-trans-tetra-dec-2-enoyl-ACP:NAD+ oxidoreductase (A-specific) (EC 1.3.1.0), no gene assigned.
- Malonyl-acyl-carrierprotein- + 13-methyl-tetra-decanoyl-ACP => CO2 + ACP + 15-methyl-3-oxo-hexa-decanoyl-ACP in the cytosol. 13-methyl-tetra-decanoyl-ACP:malonyl-[acyl-carrier-protein] C-acyltransferase (decarboxylating) (EC 2.3.1.0), encoded by THEAM_RS03105 and THEAM_RS04600.
- NADPH + H+ + 15-methyl-3-oxo-hexa-decanoyl-ACP <=> NADP + 15-methyl-3-hydroxy-hexa-decanoyl-ACP in the cytosol. 15-methyl-3-oxo-hexa-decanoyl-ACP:NADP+ oxidoreductase (EC 1.1.1.0), encoded by THEAM_RS02025.
- 15-methyl-3-hydroxy-hexa-decanoyl-ACP => H2O + 15-methyl-trans-hexa-dec-2-enoyl-ACP in the cytosol. 15-methyl-3-hydroxy-hexa-decanoyl-ACP hydro-lyase (EC 4.2.1.0), no gene assigned.
- NADH + H+ + 15-methyl-trans-hexa-dec-2-enoyl-ACP => NAD + 15-methyl-hexa-decanoyl-ACP in the cytosol. 15-methyl-trans-hexa-dec-2-enoyl-ACP:NAD+ oxidoreductase (A-specific) (EC 1.3.1.0), no gene assigned.
- NADPH + H+ + 4-methyl-3-oxo-pentanoyl-ACP <=> NADP + 4-methyl-3-hydroxy-pentanoyl-ACP in the cytosol. 4-methyl-3-oxo-pentanoyl-ACP:NADP+ oxidoreductase (EC 1.1.1.0), encoded by THEAM_RS02025.
- NADPH + H+ + 4-methyl-3-oxo-hexanoyl-ACP <=> NADP + 4-methyl-3-hydroxy-hexanoyl-ACP in the cytosol. 4-methyl-3-oxo-hexanoyl-ACP:NADP+ oxidoreductase (EC 1.1.1.0), encoded by THEAM_RS02025.
- 4-methyl-3-hydroxy-hexanoyl-ACP => H2O + 4-methyl-trans-hex-2-enoyl-ACP in the cytosol. 4-methyl-3-hydroxy-hexanoyl-ACP hydro-lyase (EC 4.2.1.0), no gene assigned.
- NADH + H+ + 4-methyl-trans-hex-2-enoyl-ACP => NAD + 4-methyl-hexanoyl-ACP in the cytosol. 4-methyl-trans-hex-2-enoyl-ACP:NAD+ oxidoreductase (A-specific) (EC 1.3.1.0), no gene assigned.
- Malonyl-acyl-carrierprotein- + 4-methyl-hexanoyl-ACP => CO2 + ACP + 6-methyl-3-oxo-octanoyl-ACP in the cytosol. 4-methyl-hexanoyl-ACP:malonyl-[acyl-carrier-protein] C-acyltransferase (decarboxylating) (EC 2.3.1.0), encoded by THEAM_RS03105 and THEAM_RS04600.
- NADPH + H+ + 6-methyl-3-oxo-octanoyl-ACP <=> NADP + 6-methyl-3-hydroxy-octanoyl-ACP in the cytosol. 6-methyl-3-oxo-octanoyl-ACP:NADP+ oxidoreductase (EC 1.1.1.0), encoded by THEAM_RS02025.
- 6-methyl-3-hydroxy-octanoyl-ACP => H2O + 6-methyl-trans-oct-2-enoyl-ACP in the cytosol. 6-methyl-3-hydroxy-octanoyl-ACP hydro-lyase (EC 4.2.1.0), no gene assigned.
- NADH + H+ + 6-methyl-trans-oct-2-enoyl-ACP => NAD + 6-methyl-octanoyl-ACP in the cytosol. 6-methyl-trans-oct-2-enoyl-ACP:NAD+ oxidoreductase (A-specific) (EC 1.3.1.0), no gene assigned.
- Malonyl-acyl-carrierprotein- + 6-methyl-octanoyl-ACP => CO2 + ACP + 8-methyl-3-oxo-decanoyl-ACP in the cytosol. 6-methyl-octanoyl-ACP:malonyl-[acyl-carrier-protein] C-acyltransferase (decarboxylating) (EC 2.3.1.0), encoded by THEAM_RS03105 and THEAM_RS04600.
- NADPH + H+ + 8-methyl-3-oxo-decanoyl-ACP <=> NADP + 8-methyl-3-hydroxy-decanoyl-ACP in the cytosol. 8-methyl-3-oxo-decanoyl-ACP:NADP+ oxidoreductase (EC 1.1.1.0), encoded by THEAM_RS02025.
- 8-methyl-3-hydroxy-decanoyl-ACP => H2O + 8-methyl-trans-dec-2-enoyl-ACP in the cytosol. 8-methyl-3-hydroxy-decanoyl-ACP hydro-lyase (EC 4.2.1.0), no gene assigned.
- NADH + H+ + 8-methyl-trans-dec-2-enoyl-ACP => NAD + 8-methyl-decanoyl-ACP in the cytosol. 8-methyl-trans-dec-2-enoyl-ACP:NAD+ oxidoreductase (A-specific) (EC 1.3.1.0), no gene assigned.
- Malonyl-acyl-carrierprotein- + 8-methyl-decanoyl-ACP => CO2 + ACP + 10-methyl-3-oxo-dodecanoyl-ACP in the cytosol. 8-methyl-decanoyl-ACP:malonyl-[acyl-carrier-protein] C-acyltransferase (decarboxylating) (EC 2.3.1.0), encoded by THEAM_RS03105 and THEAM_RS04600.
- NADPH + H+ + 10-methyl-3-oxo-dodecanoyl-ACP <=> NADP + 10-methyl-3-hydroxy-dodecanoyl-ACP in the cytosol. 10-methyl-3-oxo-dodecanoyl-ACP:NADP+ oxidoreductase (EC 1.1.1.0), encoded by THEAM_RS02025.
- 10-methyl-3-hydroxy-dodecanoyl-ACP => H2O + 10-methyl-trans-dodec-2-enoyl-ACP in the cytosol. 10-methyl-3-hydroxy-dodecanoyl-ACP hydro-lyase (EC 4.2.1.0), no gene assigned.
- NADH + H+ + 10-methyl-trans-dodec-2-enoyl-ACP => NAD + 10-methyl-dodecanoyl-ACP in the cytosol. 10-methyl-trans-dodec-2-enoyl-ACP:NAD+ oxidoreductase (A-specific) (EC 1.3.1.0), no gene assigned.
- Malonyl-acyl-carrierprotein- + 10-methyl-dodecanoyl-ACP => CO2 + ACP + 12-methyl-3-oxo-tetra-decanoyl-ACP in the cytosol. 10-methyl-dodecanoyl-ACP:malonyl-[acyl-carrier-protein] C-acyltransferase (decarboxylating) (EC 2.3.1.0), encoded by THEAM_RS03105 and THEAM_RS04600.
- NADPH + H+ + 12-methyl-3-oxo-tetra-decanoyl-ACP <=> NADP + 12-methyl-3-hydroxy-tetra-decanoyl-ACP in the cytosol. 12-methyl-3-oxo-tetra-decanoyl-ACP:NADP+ oxidoreductase (EC 1.1.1.0), encoded by THEAM_RS02025.
- 12-methyl-3-hydroxy-tetra-decanoyl-ACP => H2O + 12-methyl-trans-tetra-dec-2-enoyl-ACP in the cytosol. 12-methyl-3-hydroxy-tetra-decanoyl-ACP hydro-lyase (EC 4.2.1.0), no gene assigned.
- NADH + H+ + 12-methyl-trans-tetra-dec-2-enoyl-ACP => NAD + 12-methyl-tetra-decanoyl-ACP in the cytosol. 12-methyl-trans-tetra-dec-2-enoyl-ACP:NAD+ oxidoreductase (A-specific) (EC 1.3.1.0), no gene assigned.
- Malonyl-acyl-carrierprotein- + 12-methyl-tetra-decanoyl-ACP => CO2 + ACP + 14-methyl-3-oxo-hexa-decanoyl-ACP in the cytosol. 12-methyl-tetra-decanoyl-ACP:malonyl-[acyl-carrier-protein] C-acyltransferase (decarboxylating) (EC 2.3.1.0), encoded by THEAM_RS03105 and THEAM_RS04600.
- NADPH + H+ + 14-methyl-3-oxo-hexa-decanoyl-ACP <=> NADP + 14-methyl-3-hydroxy-hexa-decanoyl-ACP in the cytosol. 14-methyl-3-oxo-hexa-decanoyl-ACP:NADP+ oxidoreductase (EC 1.1.1.0), encoded by THEAM_RS02025.
- 14-methyl-3-hydroxy-hexa-decanoyl-ACP => H2O + 14-methyl-trans-hexa-dec-2-enoyl-ACP in the cytosol. 14-methyl-3-hydroxy-hexa-decanoyl-ACP hydro-lyase (EC 4.2.1.0), no gene assigned.
- NADH + H+ + 14-methyl-trans-hexa-dec-2-enoyl-ACP => NAD + 14-methyl-hexa-decanoyl-ACP in the cytosol. 14-methyl-trans-hexa-dec-2-enoyl-ACP:NAD+ oxidoreductase (A-specific) (EC 1.3.1.0), no gene assigned.
- Citrate <=> Isocitrate in the cytosol. citrate hydroxymutase (EC 4.2.1.3), encoded by THEAM_RS05145. KEGG R01324.
- => DNA replication in the cytosol. DNA replication, encoded by THEAM_RS09305 and THEAM_RS08325 and THEAM_RS03680 and THEAM_RS00790 and THEAM_RS04820 and THEAM_RS05000 and THEAM_RS01160 and THEAM_RS05960 and THEAM_RS02120 and THEAM_RS00430 and THEAM_RS00030 and THEAM_RS01535 and THEAM_RS02055 and THEAM_RS08915 and THEAM_RS07580 and THEAM_RS04405 and THEAM_RS06190 and THEAM_RS05725 and THEAM_RS00035.
- H2O + gly-asp-L <=> Glycine + L-Aspartate in the cytosol. aminopeptidase (EC 3.4.13.18), encoded by THEAM_RS01425 or THEAM_RS00835 or THEAM_RS01755.
- H2O + Gly-Phe <=> Glycine + L-Phenylalanine in the cytosol. Gly-Phe aminopeptidase (EC 3.4.11.2), encoded by THEAM_RS01425 or THEAM_RS00835 or THEAM_RS01755.
- H2O + L-alanylglycine <=> Glycine + L-Alanine in the cytosol. aminopeptidase (EC 3.4.13.18), encoded by THEAM_RS01425 or THEAM_RS00835 or THEAM_RS01755.
- H2O + Gly-Tyr <=> Glycine + L-Tyrosine in the cytosol. Gly-Try aminopeptidase (EC 3.4.11.2), encoded by THEAM_RS01425 or THEAM_RS00835 or THEAM_RS01755.
- H2O + Gly-Gln <=> Glycine + L-Glutamine in the cytosol. aminopeptidase (EC 3.4.13.18), encoded by THEAM_RS01425 or THEAM_RS00835 or THEAM_RS01755.
- H2O + Gly-Cys <=> Glycine + L-Cysteine in the cytosol. Gly-Cys aminopeptidase (EC 3.4.11.2), encoded by THEAM_RS01425 or THEAM_RS00835 or THEAM_RS01755.
- H2O + gly-glu-L <=> L-Glutamate + Glycine in the cytosol. methionyl aminopeptidase, encoded by THEAM_RS01425 or THEAM_RS00835 or THEAM_RS01755.
- ATP + L-Glutamate + 10-Formyltetrahydrofolate => ADP + Phosphate + H+ + 10-Formyl-THF-L-glutamate in the cytosol. 10-Formyltetrahydrofolate:L-glutamate ligase (ADP-forming) (EC 6.3.2.12, 6.3.2.17), encoded by THEAM_RS07725. KEGG R01654.
- H2O + ala-L-glu-L <=> L-Glutamate + L-Alanine in the cytosol. methionyl aminopeptidase, encoded by THEAM_RS01425 or THEAM_RS00835 or THEAM_RS01755.
- 2-Oxoglutarate + 4-Hydroxy-L-glutamate <=> L-Glutamate + 4-Hydroxy-2-oxoglutarate in the cytosol. 4-Hydroxy-L-glutamate:2-oxoglutarate aminotransferase (EC 2.6.1.23), encoded by THEAM_RS00985 and THEAM_RS02845 and THEAM_RS03435. KEGG R03266.
- L-Glutamate + H+ + L-3-Cyanoalanine => H2O + CO2 + gamma-Glutamyl-3-aminopropiononitrile in the cytosol. gamma-glutamyltranspeptidase family protein (EC 2.3.2.2), encoded by THEAM_RS03295.
- H2O + ala-L-Thr-L <=> L-Alanine + L-Threonine in the cytosol. methionyl aminopeptidase, encoded by THEAM_RS01425 or THEAM_RS00835 or THEAM_RS01755.
- H2O + Ala-Gln <=> L-Alanine + L-Glutamine in the cytosol. aminopeptidase (EC 3.4.13.18), encoded by THEAM_RS01425 or THEAM_RS00835 or THEAM_RS01755.
- H2O + ala-L-asp-L <=> L-Alanine + L-Aspartate in the cytosol. aminopeptidase (EC 3.4.13.18), encoded by THEAM_RS01425 or THEAM_RS00835 or THEAM_RS01755.
- H2O + Ala-His <=> L-Alanine + L-Histidine in the cytosol. aminopeptidase (EC 3.4.13.18), encoded by THEAM_RS01425 or THEAM_RS00835 or THEAM_RS01755.
- H2O + H+ + met-L-ala-L <=> L-Alanine + L-Methionine in the cytosol. methionyl aminopeptidase, encoded by THEAM_RS01425 or THEAM_RS00835 or THEAM_RS01755.
- H2O + Gly-Met <=> Glycine + L-Methionine in the cytosol. aminopeptidase (EC 3.4.13.18), encoded by THEAM_RS01425 or THEAM_RS00835 or THEAM_RS01755.
- H2O + Gly-Leu <=> Glycine + L-Leucine in the cytosol. Gly-Leu aminopeptidase (EC 3.4.11.2), encoded by THEAM_RS01425 or THEAM_RS00835 or THEAM_RS01755.
- H2O + gly-asn-L <=> Glycine + L-Asparagine in the cytosol. methionyl aminopeptidase, encoded by THEAM_RS01425 or THEAM_RS00835 or THEAM_RS01755.
- S-Adenosyl-homocysteine + H+ + 5-Methyltetrahydropteroyltri-L-glutamate <=> S-Adenosyl-L-methionine + Tetrahydropteroyltri-L-glutamate in the cytosol. Methyltransferase (EC 2.1.1.-), encoded by THEAM_RS07880.
- Malonyl-acyl-carrierprotein- + 4-methyl-pentanoyl-ACP => CO2 + ACP + 6-methyl-3-oxo-heptanoyl-ACP in the cytosol. 4-methyl-pentanoyl-ACP:malonyl-[acyl-carrier-protein] C-acyltransferase (decarboxylating) (EC 2.3.1.0), encoded by THEAM_RS03105 and THEAM_RS04600.
- NADPH + H+ + 6-methyl-3-oxo-heptanoyl-ACP <=> NADP + 6-methyl-3-hydroxy-heptanoyl-ACP in the cytosol. 6-methyl-3-oxo-heptanoyl-ACP:NADP+ oxidoreductase (EC 1.1.1.0), encoded by THEAM_RS02025.
- NAD + TTP <=> NADP + H+ + dTDP in the cytosol. NAD kinase (dTTP) (EC 2.7.1.23), encoded by THEAM_RS00785.
- H2O + gly-pro-L => Glycine + L-Proline in the cytosol. methionyl aminopeptidase, encoded by THEAM_RS01425 or THEAM_RS00835 or THEAM_RS01755.
- ATP + CoA + fa4 => PPi + AMP + fa4coa in the cytosol. FACOAL150(anteiso) (EC 6.2.1.3), encoded by THEAM_RS06365.
- Malonyl-acyl-carrierprotein- + 6-methyl-heptanoyl-ACP => CO2 + ACP + 8-methyl-3-oxo-nonanoyl-ACP in the cytosol. 6-methyl-heptanoyl-ACP:malonyl-[acyl-carrier-protein] C-acyltransferase (decarboxylating) (EC 2.3.1.0), encoded by THEAM_RS03105 and THEAM_RS04600.
- NADPH + H+ + 8-methyl-3-oxo-nonanoyl-ACP <=> NADP + 8-methyl-3-hydroxy-nonanoyl-ACP in the cytosol. 8-methyl-3-oxo-nonanoyl-ACP:NADP+ oxidoreductase (EC 1.1.1.0), encoded by THEAM_RS02025.
- CO2 + Acetyl-CoA + H+ + Reducedferredoxin <=> CoA + Pyruvate + Oxidizedferredoxin in the cytosol. pyruvate ferredoxin oxidoreductase (EC 1.2.7.1), encoded by THEAM_RS07045 or THEAM_RS07030 or THEAM_RS07035 or THEAM_RS07040.
- TPP + ALCTT <=> Pyruvate + 2-Hydroxyethyl-ThPP in the cytosol. 2-Acetolactate pyruvate-lyase (carboxylating) (EC 2.2.1.6), encoded by THEAM_RS02370 and THEAM_RS02375. KEGG R03050.
- 2-Oxobutyrate + 2-Hydroxyethyl-ThPP <=> TPP + 2-Aceto-2-hydroxybutanoate in the cytosol. (S)-2-Aceto-2-hydroxybutanoate pyruvate-lyase (carboxylating) (EC 2.2.1.6), encoded by THEAM_RS02370 and THEAM_RS02375. KEGG R04673.
- ATP + H2CO3 + AIR => ADP + Phosphate + H+ + 5'-Phosphoribosyl-4-carboxy-5-aminoimidazole in the cytosol. NCAIR synthetase and NCAIR mutase, encoded by THEAM_RS01120.
- H2O + AIR <=> 0.5 O2 + Phosphate + H+ + Glycolaldehyde + Toxopyrimidine in the cytosol. 4-amino-5-hydroxymethyl-2-methylpyrimidine synthetase, encoded by THEAM_RS00385.
- Acetyl-CoA + Carboxybiotin-carboxyl-carrier protein => Malonyl-CoA + Holo-[carboxylase] in the cytosol. Acetyl-CoA:carbon-dioxide ligase (ADP-forming) (EC 6.4.1.2), encoded by THEAM_RS01575 and THEAM_RS07585. KEGG R04386.
- H+ + dATP + GMP <=> GDP + dADP in the cytosol. guanylate kinase (GMP:dATP), encoded by THEAM_RS07080.
- => RNA transcription in the cytosol. RNA transcription, encoded by THEAM_RS05445 and THEAM_RS01455 and THEAM_RS08415 and THEAM_RS07970 and THEAM_RS07175 and THEAM_RS02425 and THEAM_RS08045 and THEAM_RS08600 and THEAM_RS07975 and THEAM_RS03685 and THEAM_RS03110.
- H2O + NAD + Aminoacetaldehyde => NADH + Glycine + 2 H+ in the cytosol. aldehyde dehydrogenase (aminoacetaldehyde, NAD), encoded by THEAM_RS02515.
- H2O + Ala-Leu => L-Alanine + L-Leucine in the cytosol. aminopeptidase (EC 3.4.13.18), encoded by THEAM_RS01425 or THEAM_RS00835 or THEAM_RS01755.
- ATP + CoA + fa12 => PPi + AMP + fa12coa in the cytosol. FACOAL170(anteiso) (EC 6.2.1.3), encoded by THEAM_RS06365.
- => Protein biosynthesis in the cytosol. Protein biosynthesis, encoded by THEAM_RS05905 and THEAM_RS08380 and THEAM_RS04610 and THEAM_RS01290 and THEAM_RS01365 and THEAM_RS01440 and THEAM_RS01350 and THEAM_RS07985 and THEAM_RS06890 and THEAM_RS01380 and THEAM_RS01345 and THEAM_RS02240 and THEAM_RS07990 and THEAM_RS06275 and THEAM_RS08225 and THEAM_RS05595 and THEAM_RS08230 and THEAM_RS08375 and THEAM_RS06060 and THEAM_RS02895 and THEAM_RS01410 and THEAM_RS01445 and THEAM_RS02420 and THEAM_RS01360 and THEAM_RS08015 and THEAM_RS01295 and THEAM_RS01460 and THEAM_RS01435 and THEAM_RS05920 and THEAM_RS01320 and THEAM_RS07670 and THEAM_RS01105 and THEAM_RS01950 and THEAM_RS06535 and THEAM_RS03005 and THEAM_RS01340 and THEAM_RS01315 and THEAM_RS01390 and THEAM_RS06830 and THEAM_RS05730 and THEAM_RS05050 and THEAM_RS01375 and THEAM_RS08780 and THEAM_RS06065 and THEAM_RS07980 and THEAM_RS07800 and THEAM_RS01395 and THEAM_RS01370 and THEAM_RS08570 and THEAM_RS00460 and THEAM_RS01550 and THEAM_RS01310 and THEAM_RS01325 and THEAM_RS00735 and THEAM_RS01335 and THEAM_RS08530 and THEAM_RS03260 and THEAM_RS02575 and THEAM_RS01400 and THEAM_RS01355 and THEAM_RS01450 and THEAM_RS01330 and THEAM_RS01405 and THEAM_RS01385 and THEAM_RS01540 and THEAM_RS01945 and THEAM_RS00730 and THEAM_RS05710 and THEAM_RS03355 and THEAM_RS02680 and THEAM_RS05065 and THEAM_RS05915 and THEAM_RS01255 and THEAM_RS05855 and THEAM_RS01530.
- Malonyl-acyl-carrierprotein- + 12-methyl-tridecanoyl-ACP => CO2 + ACP + 14-methyl-3-oxo-pentadecanoyl-ACP in the cytosol. 12-methyl-tridecanoyl-ACP:malonyl-[acyl-carrier-protein] C-acyltransferase (decarboxylating) (EC 2.3.1.0), encoded by THEAM_RS03105 and THEAM_RS04600.
- NADPH + H+ + 14-methyl-3-oxo-pentadecanoyl-ACP <=> NADP + 14-methyl-3-hydroxy-pentadecanoyl-ACP in the cytosol. 14-methyl-3-oxo-pentadecanoyl-ACP:NADP+ oxidoreductase (EC 1.1.1.0), encoded by THEAM_RS02025.
- H2O + Adenosine 3-5-bisphosphate => Phosphate + AMP in the cytosol. Adenosine 3',5'-bisphosphate 3'-phosphohydrolase (EC 3.1.3.7), encoded by THEAM_RS03365. KEGG R00188.
- ALCTT <=> 2-Oxo-3-hydroxyisovalerate in the cytosol. 2-Acetolactate methylmutase (EC 5.4.99.3), encoded by THEAM_RS02365. KEGG R03052.
- hexadecanoyl-acp + Malonyl-acyl-carrierprotein- => CO2 + ACP + 3-Oxooctodecanoyl-ACP in the cytosol. 3-Oxooctodecanoyl-ACP:malonyl-[acyl-carrier-protein] C-acyltransferase (decarboxylating) (EC 2.3.1.0), encoded by THEAM_RS03105 and THEAM_RS04600.
- NADPH + H+ + 3-Oxooctodecanoyl-ACP <=> NADP + 3-Hydroxyoctodecanoyl-ACP in the cytosol. 3-Hydroxyoctodecanoyl-ACP:NADP+ oxidoreductase (EC 1.1.1.0), encoded by THEAM_RS02025.
- H2O + 5-Hydroxyisourate => CO2 + H+ + (R)-Allantoin in the cytosol. rxn04132, no gene assigned. KEGG R06063.
- ATP + CoA + fa1 => PPi + AMP + fa1coa in the cytosol. FACOAL140(ISO) (EC 6.2.1.3), encoded by THEAM_RS06365.
- H2O + Glycerone-phosphate => Phosphate + Glycerone in the cytosol. Glycerone phosphate phosphohydrolase (alkaline optimum) (EC 3.1.3.1, 3.1.3.2), encoded by THEAM_RS02810. KEGG R01010.
- H+ + Glycerol-3-phosphate + Palmitoyl-CoA => CoA + 1-hexadecanoyl-sn-glycerol 3-phosphate in the cytosol. glycerol-3-phosphate: acyl-coa acyltransferase (16:0) (EC 2.3.1.15), encoded by THEAM_RS04605 and THEAM_RS00045.
- Palmitoyl-CoA + 1-hexadecanoyl-sn-glycerol 3-phosphate => CoA + 1,2-dihexadecanoyl-sn-glycerol 3-phosphate in the cytosol. palmitoyl-1-acylglycerol-3-phosphate O-acyltransferase (EC 2.3.1.51), encoded by THEAM_RS08625.
- ATP + CoA + fa11 => PPi + AMP + fa11coa in the cytosol. FACOAL170(ISO) (EC 6.2.1.3), encoded by THEAM_RS06365.
- D-glucose-6-phosphate <=> D-fructose-6-phosphate in the cytosol. D-glucose-6-phosphate aldose-ketose-isomerase (EC 5.3.1.9), encoded by THEAM_RS04900. KEGG R00771.
- ATP + CoA + fa3 => PPi + AMP + fa3coa in the cytosol. FACOAL150(ISO) (EC 6.2.1.3), encoded by THEAM_RS06365.
- H2O + 5-Hydroxyisourate => CO2 + H+ + Allantoin in the cytosol. rxn04133, no gene assigned. KEGG R06064.
- Malonyl-acyl-carrierprotein- + 8-methyl-nonanoyl-ACP => CO2 + ACP + 10-methyl-3-oxo-undecanoyl-ACP in the cytosol. 8-methyl-nonanoyl-ACP:malonyl-[acyl-carrier-protein] C-acyltransferase (decarboxylating) (EC 2.3.1.0), encoded by THEAM_RS03105 and THEAM_RS04600.
- NADPH + H+ + 10-methyl-3-oxo-undecanoyl-ACP <=> NADP + 10-methyl-3-hydroxy-undecanoyl-ACP in the cytosol. 10-methyl-3-oxo-undecanoyl-ACP:NADP+ oxidoreductase (EC 1.1.1.0), encoded by THEAM_RS02025.
- Malonyl-acyl-carrierprotein- + 10-methyl-undecanoyl-ACP => CO2 + ACP + 12-methyl-3-oxo-tridecanoyl-ACP in the cytosol. 10-methyl-undecanoyl-ACP:malonyl-[acyl-carrier-protein] C-acyltransferase (decarboxylating) (EC 2.3.1.0), encoded by THEAM_RS03105 and THEAM_RS04600.
- NADPH + H+ + 12-methyl-3-oxo-tridecanoyl-ACP <=> NADP + 12-methyl-3-hydroxy-tridecanoyl-ACP in the cytosol. 12-methyl-3-oxo-tridecanoyl-ACP:NADP+ oxidoreductase (EC 1.1.1.0), encoded by THEAM_RS02025.
- O2 + 2-Octaprenyl-6-methoxyphenol => H2O + 2-Octaprenyl-6-methoxy-1,4-benzoquinone in the cytosol. 2-octaprenyl-6-methoxyphenol hydroxylase, no gene assigned.
- O2 + 2 2-Octaprenylphenol => 2 2-Octaprenyl-6-hydroxyphenol in the cytosol. 2-octaprenylphenol hydroxylase, no gene assigned.
- NAD + 4-Hydroxy-benzylalcohol => NADH + H+ + p-Hydroxybenzaldehyde in the cytosol. 4-hydroxy-benzyl-alcohol dehydrogenase, no gene assigned.
- NADH + NH3 + H+ + Hydroxypyruvate => H2O + NAD + L-Serine in the cytosol. L-serine:NAD+ oxidoreductase (deaminating) (EC 1.4.1.7), no gene assigned. KEGG R00581.
- 2-Oxoglutarate + H+ + Isochorismate => CO2 + Pyruvate + SHCHC in the cytosol. menaquinone biosynthesis protein-related (EC 2.5.1.64, 4.1.1.71, 4.1.3.-), no gene assigned.
- Isopentenyldiphosphate + all-trans-Heptaprenyl diphosphate => PPi + H+ + Farnesylfarnesylgeraniol in the cytosol. rxn12008 (EC 2.5.1.-), no gene assigned. KEGG R05611.
- 2 Phosphatidylglycerol dioctadecanoyl => Glycerol + Stearoylcardiolipin (B. subtilis) in the cytosol. stearoyl-cardiolipin synthase, no gene assigned.
- H2O + trdox + Peptide-L-methionine <=> trdrd + Peptide-L-methionine (R)-S-oxide in the cytosol. peptide-methionine:thioredoxin-disulfide S-oxidoreductase (EC 1.8.4.12), encoded by THEAM_RS04435. KEGG R07607.
- H2O2 + trdrd => 2 H2O + trdox in the cytosol. hydrogen peroxide reductase (thioredoxin) (EC 1.11.1.-), encoded by THEAM_RS07445 and THEAM_RS06825.